One subsystem of AGORA2 Escherichia coli KTE118, a genome-scale metabolic model of Escherichia coli KTE118, version 2.01: 18 reactions and 10 genes.

1. Hydrolysis of L-alanyl-L-aspartate, EC 3.4.11.23
   L-alanyl-L-aspartate + H2O <=> L-alanine + L-aspartate  (cytosol)
   Genes: (WP_001018194.1 or A1Y5_RS18665) or A1Y5_RS20340 or A1Y5_RS07710 or A1Y5_RS15285 or A1Y5_RS18225 or A1Y5_RS15810 or (A1Y5_RS07125 or WP_000133562.1) or (A1Y5_RS15810 or A1Y5_RS19795)

2. Hydrolysis of L-alanyl-L-glutamine, EC 3.4.11.23
   L-alanyl-L-glutamine + H2O <=> L-alanine + L-glutamine  (cytosol)
   Genes: (A1Y5_RS18665 or WP_001018194.1) or A1Y5_RS20340 or A1Y5_RS07710 or A1Y5_RS15285 or A1Y5_RS18225 or A1Y5_RS15810 or (A1Y5_RS07125 or WP_000133562.1) or (A1Y5_RS19795 or A1Y5_RS15810)

3. Hydrolysis of L-alanyl-L-glutamate, EC 3.4.11.23
   L-alanyl-L-glutamate + H2O <=> L-alanine + L-glutamate  (cytosol)
   Genes: (WP_001018194.1 or A1Y5_RS18665) or A1Y5_RS20340 or A1Y5_RS07710 or A1Y5_RS15285 or A1Y5_RS18225 or A1Y5_RS15810 or (A1Y5_RS07125 or WP_000133562.1) or (A1Y5_RS15810 or A1Y5_RS19795)

4. Hydrolysis of L-alanylglycine, EC 3.4.11.23
   L-alanylglycine + H2O <=> L-alanine + Glycine  (cytosol)
   Genes: (WP_001018194.1 or A1Y5_RS18665) or A1Y5_RS20340 or A1Y5_RS07710 or A1Y5_RS15285 or A1Y5_RS18225 or A1Y5_RS15810 or (A1Y5_RS07125 or WP_000133562.1) or (A1Y5_RS19795 or A1Y5_RS15810)

5. Hydrolysis of L-alanyl-L-histidine, EC 3.4.11.23
   L-alanyl-L-histidine + H2O <=> L-alanine + L-histidine  (cytosol)
   Genes: (A1Y5_RS18665 or WP_001018194.1) or A1Y5_RS20340 or A1Y5_RS07710 or A1Y5_RS15285 or A1Y5_RS18225 or A1Y5_RS15810 or (WP_000133562.1 or A1Y5_RS07125) or (A1Y5_RS15810 or A1Y5_RS19795)

6. Hydrolysis of L-alanyl-L-leucine, EC 3.4.11.23
   L-alanyl-L-leucine + H2O <=> L-alanine + L-leucine  (cytosol)
   Genes: (A1Y5_RS18665 or WP_001018194.1) or A1Y5_RS20340 or A1Y5_RS07710 or A1Y5_RS15285 or A1Y5_RS18225 or A1Y5_RS15810 or (A1Y5_RS07125 or WP_000133562.1) or (A1Y5_RS15810 or A1Y5_RS19795)

7. Hydrolysis of L-alanyl-L-threonine, EC 3.4.11.23
   L-alanyl-L-threonine + H2O <=> L-alanine + L-threonine  (cytosol)
   Genes: (A1Y5_RS18665 or WP_001018194.1) or A1Y5_RS20340 or A1Y5_RS07710 or A1Y5_RS15285 or A1Y5_RS18225 or A1Y5_RS15810 or (A1Y5_RS07125 or WP_000133562.1) or (A1Y5_RS19795 or A1Y5_RS15810)

8. Hydrolysis of L-methionyl-L-alanine, EC 3.4.11.23
   H2O + L-methionyl-L-alanine <=> L-alanine + L-methionine  (cytosol)
   Genes: (WP_001018194.1 or A1Y5_RS18665) or A1Y5_RS20340 or A1Y5_RS07710 or A1Y5_RS15285 or A1Y5_RS18225 or A1Y5_RS15810 or (WP_000133562.1 or A1Y5_RS07125) or (A1Y5_RS19795 or A1Y5_RS15810)

9. Hydrolysis of Glycyl-L-methionine, EC 3.4.11.23
   Glycyl-L-methionine + H2O <=> Glycine + L-methionine  (cytosol)
   Genes: (A1Y5_RS18665 or WP_001018194.1) or A1Y5_RS20340 or A1Y5_RS07710 or A1Y5_RS15285 or A1Y5_RS18225 or A1Y5_RS15810 or (WP_000133562.1 or A1Y5_RS07125) or (A1Y5_RS19795 or A1Y5_RS15810)

10. Hydrolysis of Glycyl-L-asparagine, EC 3.4.11.23
   Glycyl-L-asparagine + H2O <=> L-asparagine + Glycine  (cytosol)
   Genes: (A1Y5_RS18665 or WP_001018194.1) or A1Y5_RS20340 or A1Y5_RS07710 or A1Y5_RS15285 or A1Y5_RS18225 or A1Y5_RS15810 or (WP_000133562.1 or A1Y5_RS07125) or (A1Y5_RS19795 or A1Y5_RS15810)

11. Hydrolysis of Glycyl-L-aspartate, EC 3.4.11.23
   Glycyl-L-aspartate + H2O <=> L-aspartate + Glycine  (cytosol)
   Genes: (WP_001018194.1 or A1Y5_RS18665) or A1Y5_RS20340 or A1Y5_RS07710 or A1Y5_RS15285 or A1Y5_RS18225 or A1Y5_RS15810 or (WP_000133562.1 or A1Y5_RS07125) or (A1Y5_RS19795 or A1Y5_RS15810)

12. Hydrolysis of Glycyl-L-glutamine, EC 3.4.11.23
   Glycyl-L-glutamine + H2O <=> L-glutamine + Glycine  (cytosol)
   Genes: (A1Y5_RS18665 or WP_001018194.1) or A1Y5_RS20340 or A1Y5_RS07710 or A1Y5_RS15285 or A1Y5_RS18225 or A1Y5_RS15810 or (WP_000133562.1 or A1Y5_RS07125) or (A1Y5_RS19795 or A1Y5_RS15810)

13. Hydrolysis of Glycyl-L-glutamate, EC 3.4.11.23
   Glycyl-L-glutamate + H2O <=> L-glutamate + Glycine  (cytosol)
   Genes: (WP_001018194.1 or A1Y5_RS18665) or A1Y5_RS20340 or A1Y5_RS07710 or A1Y5_RS15285 or A1Y5_RS18225 or A1Y5_RS15810 or (WP_000133562.1 or A1Y5_RS07125) or (A1Y5_RS19795 or A1Y5_RS15810)

14. Hydrolysis of Glycylleucine, EC 3.4.11.2
   Glycylleucine + H2O <=> Glycine + L-leucine  (cytosol)
   Genes: (WP_001018194.1 or A1Y5_RS18665) or A1Y5_RS20340 or A1Y5_RS07710 or A1Y5_RS15285 or A1Y5_RS18225 or A1Y5_RS15810 or (A1Y5_RS07125 or WP_000133562.1) or (A1Y5_RS15810 or A1Y5_RS19795)

15. Hydrolysis of Glycylphenylalanine, EC 3.4.11.2
   Glycylphenylalanine + H2O <=> Glycine + L-phenylalanine  (cytosol)
   Genes: (WP_001018194.1 or A1Y5_RS18665) or A1Y5_RS20340 or A1Y5_RS07710 or A1Y5_RS15285 or A1Y5_RS18225 or A1Y5_RS15810 or (WP_000133562.1 or A1Y5_RS07125) or (A1Y5_RS19795 or A1Y5_RS15810)

16. Hydrolysis of Prolylglycine, EC 3.4.13.18
   Glycylproline + H2O <=> Glycine + L-proline  (cytosol)
   Genes: (WP_001018194.1 or A1Y5_RS18665) or A1Y5_RS20340 or A1Y5_RS07710 or A1Y5_RS15285 or A1Y5_RS18225 or A1Y5_RS15810 or (A1Y5_RS07125 or WP_000133562.1) or (A1Y5_RS19795 or A1Y5_RS15810)

17. Hydrolysis of Glycyl-L-tyrosine, EC 3.4.11.23
   Glycyl-L-tyrosine + H2O <=> Glycine + L-tyrosine  (cytosol)
   Genes: (WP_001018194.1 or A1Y5_RS18665) or A1Y5_RS20340 or A1Y5_RS07710 or A1Y5_RS15285 or A1Y5_RS18225 or A1Y5_RS15810 or (WP_000133562.1 or A1Y5_RS07125) or (A1Y5_RS19795 or A1Y5_RS15810)

18. Gly-Cys aminopeptidase
   Gly-Cys + H2O => L-cysteine + Glycine  (cytosol)
   Genes: (WP_001018194.1 or A1Y5_RS18665) or A1Y5_RS20340 or A1Y5_RS07710 or A1Y5_RS15285 or A1Y5_RS18225 or A1Y5_RS15810 or (A1Y5_RS07125 or WP_000133562.1) or (A1Y5_RS19795 or A1Y5_RS15810)

Genes: WP_001018194.1, A1Y5_RS18665, A1Y5_RS20340, A1Y5_RS07710, A1Y5_RS15285, A1Y5_RS18225, A1Y5_RS15810, A1Y5_RS07125, WP_000133562.1, A1Y5_RS19795

Subsystem: Peptide metabolism